Fatty acid biosynthesis in Pseudomonas aeruginosa PAO1 (part 1 of 2)
Subsystem of genome-scale metabolic model for Pseudomonas aeruginosa PAO1 (medeirosfilho1/Integration-paeruginosa), a genome-scale metabolic model of Pseudomonas aeruginosa PAO1. It holds 132 reactions and 29 genes.

1. Butyryl-ACP:NAD+ trans-2-oxidoreductase (rxn05322), EC 1.3.1.9, 2.3.1.86
   NADH + H+ + But-2-enoyl-[acyl-carrier protein] -> NAD + Butyryl-ACP  (cytosol)
   Genes: (fabI) or (PA2950)
   Note: PROTEIN_ASSOCIATION: FabI or PA2950
PROTEIN_CLASS: 1.3.1.9
SOURCE: iMO1056|Opt208964
DGR: 16.55
DGR_ERROR: 1.19
KEGG: R04429
METACYC: null
BIGG: BTMAT1|EAR40x
IMO1056: BTMAT1
KEGG_PATHWAY: Fatty acid biosynthesis
METACYC_PATHWAY: null
MODELSEED_PATHWAY: Scenario:Fatty Acid Biosynthesis FASII/AcetylCoA to MalonylCoA
REFERENCES: null

2. Butyryl-ACP:malonyl-ACP C-acyltransferase (decarboxylating) (rxn05346), EC 2.3.1.179, 2.3.1.180, 2.3.1.41
   H+ + Butyryl-ACP + Malonyl-acyl-carrierprotein- -> CO2 + 3-Oxohexanoyl-[acp] + ACP  (cytosol)
   Genes: (PA0098) or (fabF2) or (fabB) or (fabF1)
   Note: PROTEIN_ASSOCIATION: PA0098 or FabF2 or FabB or FabF1
PROTEIN_CLASS: 2.3.1.41|2.3.1.179
SOURCE: iMO1056|Opt208964
DGR: -7.37
DGR_ERROR: 1.19
KEGG: R04952
METACYC: RXN-9516.c
BIGG: 3OAS60|FAS2_2_1|MCMAT2
IMO1056: MCMAT2
KEGG_PATHWAY: Fatty acid biosynthesis
METACYC_PATHWAY: Biosynthesis|Fatty-acid-biosynthesis|Lipid-Biosynthesis|PWY-5156|PWY-5971|PWY-6113|PWY-6285|Palmitate-Biosynthesis
MODELSEED_PATHWAY: Scenario:Fatty Acid Biosynthesis FASII/AcetylCoA to MalonylCoA
REFERENCES: null

3. (3R)-3-Hydroxyhexanoyl-ACP:NADP+ oxidoreductase (rxn05337), EC 1.1.1.100, 2.3.1.85, 2.3.1.86
   NADPH + H+ + 3-Oxohexanoyl-[acp] <-> NADP + D-3-Hydroxyhexanoyl-[acp]  (cytosol)
   Genes: (PA0182) or (PA1470) or (PA1827) or (fabG) or (rhlG) or (PA4089) or (speA) or (PA4786) or (PA5524)
   Note: PROTEIN_ASSOCIATION: PA0182 or PA1470 or PA1827 or FabG or RhlG or PA4089 or SpeA or PA4786 or PA5524
PROTEIN_CLASS: 1.1.1.100
SOURCE: iMO1056|Opt208964
DGR: 3.76
DGR_ERROR: 1.08
KEGG: R04953
METACYC: RXN-9518.c
BIGG: 3OAR60|HHYR2
IMO1056: HHYR2
KEGG_PATHWAY: Fatty acid biosynthesis
METACYC_PATHWAY: Biosynthesis|Fatty-acid-biosynthesis|Lipid-Biosynthesis|PWY-5156|PWY-5971|PWY-5994|PWY-6113|PWY-6285|Palmitate-Biosynthesis
MODELSEED_PATHWAY: Scenario:Fatty Acid Biosynthesis FASII/AcetylCoA to MalonylCoA
REFERENCES: null

4. (3R)-3-Hydroxybutanoyl-ACP hydrolyase (rxn05330), EC 2.3.1.85, 2.3.1.86, 4.2.1.58
   H2O + (2E)-Hexenoyl-[acp] <-> D-3-Hydroxyhexanoyl-[acp]  (cytosol)
   Genes: (fabA) or (fabZ)
   Note: PROTEIN_ASSOCIATION: FabA or FabZ
PROTEIN_CLASS: 4.2.1.59
SOURCE: iMO1056|Opt208964
DGR: 2.16
DGR_ERROR: 0.77
KEGG: R04954
METACYC: RXN-9520.c
BIGG: 3HAD60|HHYHL2
IMO1056: HHYHL2
KEGG_PATHWAY: Fatty acid biosynthesis
METACYC_PATHWAY: Biosynthesis|Fatty-acid-biosynthesis|Lipid-Biosynthesis|PWY-5156|PWY-5971|PWY-5994|PWY-6113|PWY-6285|Palmitate-Biosynthesis
MODELSEED_PATHWAY: Scenario:Fatty Acid Biosynthesis FASII/AcetylCoA to MalonylCoA
REFERENCES: null

5. Acetyl-CoA:ACP S-acetyltransferase (rxn05349), EC 2.3.1.179, 2.3.1.180, 2.3.1.38
   CoA + Acetyl-ACP <-> Acetyl-CoA + ACP  (cytosol)
   Genes: (fabH2) or (PA5174)
   Note: PROTEIN_ASSOCIATION: FabH2 or PA5174
PROTEIN_CLASS: 2.3.1.180
SOURCE: Opt208964
DGR: 0
DGR_ERROR: 2
KEGG: R01624
METACYC: ACP-S-ACETYLTRANSFER-RXN.c
BIGG: ACOATA|FAS1_s
IMO1056: null
KEGG_PATHWAY: Fatty acid biosynthesis
METACYC_PATHWAY: Biosynthesis|FASYN-INITIAL-PWY|Fatty-acid-biosynthesis|Lipid-Biosynthesis|PWY-5966|PWY0-881
MODELSEED_PATHWAY: Scenario:Fatty Acid Biosynthesis FASII/AcetylCoA to MalonylCoA
REFERENCES: null

6. Acetyl-CoA carboxylase (ADP-forming) (rxn00533), EC 6.4.1.2
   ATP + Acetyl-CoA + H2CO3 -> ADP + Phosphate + H+ + Malonyl-CoA  (cytosol)
   Genes: PA0494 and accD and accA and accB and accC
   Note: PROTEIN_ASSOCIATION: PA0494 and AccD and AccA and AccB and AccC
PROTEIN_CLASS: 6.4.1.2
SOURCE: iMO1056
DGR: -1.07
DGR_ERROR: 0.74
KEGG: R00742
METACYC: ACETYL-COA-CARBOXYLTRANSFER-RXN.c
BIGG: ACC1|ACCOAC|ACCOACr
IMO1056: ACCOACr
KEGG_PATHWAY: Tetracycline biosynthesis|Pyruvate metabolism|Propanoate metabolism|Carbon fixation pathways in prokaryotes
METACYC_PATHWAY: Antibiotic-Biosynthesis|Autotrophic-CO2-Fixation|Biosynthesis|C1-COMPOUNDS|CO2-Fixation|Degradation|FASYN-INITIAL-PWY|Fatty-acid-biosynthesis|Lipid-Biosynthesis|Other-Degradation|PWY-4381|PWY-5156|PWY-5743|PWY-5744|PWY-5789|PWY-6113

7. Malonyl-ACP:ACP transferase (rxn05465), EC 2.3.1.39, 2.3.1.85, 2.3.1.86
   CoA + Malonyl-acyl-carrierprotein- <-> Malonyl-CoA + ACP  (cytosol)
   Genes: (PA0214) or (fabD)
   Note: PROTEIN_ASSOCIATION: PA0214 or FabD
PROTEIN_CLASS: 2.3.1.39
SOURCE: iMO1056|Opt208964
DGR: 9.53
DGR_ERROR: 2
KEGG: R01626
METACYC: MALONYL-COA-ACP-TRANSACYL-RXN.c
BIGG: FAS1_1|MCOATA
IMO1056: MCOATA
KEGG_PATHWAY: Fatty acid biosynthesis
METACYC_PATHWAY: Biosynthesis|FASYN-INITIAL-PWY|Fatty-acid-biosynthesis|Lipid-Biosynthesis|PWY-4381|PWY-5156|PWY-6113|PWY-6285|PWY-6799|PWY0-881
MODELSEED_PATHWAY: Scenario:Fatty Acid Biosynthesis FASII/AcetylCoA to MalonylCoA
REFERENCES: null

8. 2-Methylbutanoyl-CoA:ACP transferase (rxn05358), EC 2.3.1.0
   CoA + 2-methylbutyryl-ACP <-> 2-Methylbutyryl-CoA + ACP  (cytosol)
   Genes: (PA0214) or (fabD)
   Note: PROTEIN_ASSOCIATION: PA0214 or FabD
PROTEIN_CLASS: 2.3.1.39
SOURCE: Opt208964
DGR: 0
DGR_ERROR: 2
KEGG: null
METACYC: null
BIGG: null
IMO1056: null
KEGG_PATHWAY: null
METACYC_PATHWAY: null
MODELSEED_PATHWAY: null
REFERENCES: null

9. 3-Methylbutanoyl-CoA:ACP transferase (rxn05383), EC 2.3.1.0
   CoA + isovaleryl-ACP <-> Isovaleryl-CoA + ACP  (cytosol)
   Genes: (PA0214) or (fabD)
   Note: PROTEIN_ASSOCIATION: PA0214 or FabD
PROTEIN_CLASS: 2.3.1.39
SOURCE: Opt208964
DGR: 0
DGR_ERROR: 2
KEGG: null
METACYC: null
BIGG: null
IMO1056: null
KEGG_PATHWAY: null
METACYC_PATHWAY: null
MODELSEED_PATHWAY: null
REFERENCES: null

10. 2-Methylpropionyl-CoA:ACP transferase (rxn05408), EC 2.3.1.0
   CoA + isobutyryl-ACP <-> Isobutyryl-CoA + ACP  (cytosol)
   Genes: (PA0214) or (fabD)
   Note: PROTEIN_ASSOCIATION: PA0214 or FabD
PROTEIN_CLASS: 2.3.1.39
SOURCE: Opt208964
DGR: 0
DGR_ERROR: 2
KEGG: null
METACYC: null
BIGG: null
IMO1056: null
KEGG_PATHWAY: null
METACYC_PATHWAY: null
MODELSEED_PATHWAY: null
REFERENCES: null

11. Acetyl-CoA:malonyl-ACP C-acyltransferase (rxn08766), EC 2.3.1.180
   Acetyl-CoA + H+ + Malonyl-acyl-carrierprotein- -> CoA + CO2 + Acetoacetyl-ACP  (cytosol)
   Genes: (fabH2) or (PA5174)
   Note: PROTEIN_ASSOCIATION: FabH2 or PA5174
PROTEIN_CLASS: 2.3.1.180
SOURCE: iMO1056
DGR: -7.37
DGR_ERROR: 1.19
KEGG: null
METACYC: 2.3.1.180-RXN.c
BIGG: KAS15
IMO1056: KAS15
KEGG_PATHWAY: null
METACYC_PATHWAY: Biosynthesis|FASYN-INITIAL-PWY|Fatty-acid-biosynthesis|Lipid-Biosynthesis|PWY-4381|PWY-5156|PWY-6113|PWY-6285|PWY0-881
MODELSEED_PATHWAY: null
REFERENCES: null

12. (3R)-3-Hydroxybutanoyl-ACP:NADP+ oxidoreductase (rxn05339), EC 1.1.1.100, 2.3.1.85, 2.3.1.86
   NADPH + H+ + Acetoacetyl-ACP <-> NADP + (R)-3-Hydroxybutanoyl-[acyl-carrier protein]  (cytosol)
   Genes: (PA0182) or (PA1470) or (PA1827) or (fabG) or (rhlG) or (PA4089) or (speA) or (PA4786) or (PA5524)
   Note: PROTEIN_ASSOCIATION: PA0182 or PA1470 or PA1827 or FabG or RhlG or PA4089 or SpeA or PA4786 or PA5524
PROTEIN_CLASS: 1.1.1.100
SOURCE: iMO1056|Opt208964
DGR: 3.76
DGR_ERROR: 1.08
KEGG: R04533
METACYC: null
BIGG: HBUR1
IMO1056: HBUR1
KEGG_PATHWAY: Fatty acid biosynthesis
METACYC_PATHWAY: null
MODELSEED_PATHWAY: Scenario:Fatty Acid Biosynthesis FASII/AcetylCoA to MalonylCoA
REFERENCES: null

13. (3R)-3-Hydroxybutanoyl-ACP hydrolyase (rxn05329), EC 4.2.1.58
   H2O + But-2-enoyl-[acyl-carrier protein] <-> (R)-3-Hydroxybutanoyl-[acyl-carrier protein]  (cytosol)
   Genes: (fabA) or (fabZ)
   Note: PROTEIN_ASSOCIATION: FabA or FabZ
PROTEIN_CLASS: 4.2.1.59
SOURCE: iMO1056|Opt208964
DGR: 2.16
DGR_ERROR: 0.77
KEGG: R04428
METACYC: null
BIGG: HBUHL1
IMO1056: HBUHL1
KEGG_PATHWAY: Fatty acid biosynthesis
METACYC_PATHWAY: null
MODELSEED_PATHWAY: Scenario:Fatty Acid Biosynthesis FASII/AcetylCoA to MalonylCoA
REFERENCES: null

14. Dodecanoyl-ACP:NAD+ trans-2-oxidoreductase (rxn05324), EC 1.3.1.9, 2.3.1.86
   NADH + H+ + (2E)-Dodecenoyl-[acp] -> NAD + Dodecanoyl-ACP  (cytosol)
   Genes: (fabI) or (PA2950)
   Note: PROTEIN_ASSOCIATION: FabI or PA2950
PROTEIN_CLASS: 1.3.1.9
SOURCE: iMO1056|Opt208964
DGR: 16.55
DGR_ERROR: 1.19
KEGG: R04724
METACYC: RXN-9661.c
BIGG: DDMAT5|EAR120x
IMO1056: DDMAT5
KEGG_PATHWAY: Fatty acid biosynthesis
METACYC_PATHWAY: Biosynthesis|Fatty-acid-biosynthesis|Lipid-Biosynthesis|PWY-5156|PWY-5971|PWY-6113|PWY-6285|Palmitate-Biosynthesis
MODELSEED_PATHWAY: Scenario:Fatty Acid Biosynthesis FASII/AcetylCoA to MalonylCoA
REFERENCES: null

15. Dodecanoyl-ACP:malonyl-ACP C-acyltransferase (decarboxylating) (rxn05345), EC 2.3.1.179, 2.3.1.180, 2.3.1.41
   H+ + Dodecanoyl-ACP + Malonyl-acyl-carrierprotein- -> CO2 + 3-oxotetradecanoyl-acp + ACP  (cytosol)
   Genes: (PA0098) or (fabF2) or (fabB) or (fabF1)
   Note: PROTEIN_ASSOCIATION: PA0098 or FabF2 or FabB or FabF1
PROTEIN_CLASS: 2.3.1.41|2.3.1.179
SOURCE: iMO1056|Opt208964
DGR: -7.37
DGR_ERROR: 1.19
KEGG: R04726
METACYC: RXN-9535.c
BIGG: 3OAS140|FAS2_6_1|MCMAT6
IMO1056: MCMAT6
KEGG_PATHWAY: Fatty acid biosynthesis
METACYC_PATHWAY: Biosynthesis|Fatty-acid-biosynthesis|Lipid-Biosynthesis|PWY-5156|PWY-5971|PWY-6113|PWY-6285|Palmitate-Biosynthesis
MODELSEED_PATHWAY: Scenario:Fatty Acid Biosynthesis FASII/AcetylCoA to MalonylCoA
REFERENCES: null

16. (3R)-3-Hydroxytetradecanoyl-ACP:NADP+ oxidoreductase (rxn05342), EC 1.1.1.100, 2.3.1.85, 2.3.1.86
   NADPH + H+ + 3-oxotetradecanoyl-acp <-> NADP + HMA  (cytosol)
   Genes: (PA0182) or (PA1470) or (PA1827) or (fabG) or (rhlG) or (PA4089) or (speA) or (PA4786) or (PA5524)
   Note: PROTEIN_ASSOCIATION: PA0182 or PA1470 or PA1827 or FabG or RhlG or PA4089 or SpeA or PA4786 or PA5524
PROTEIN_CLASS: 1.1.1.100
SOURCE: iMO1056|Opt208964
DGR: 3.76
DGR_ERROR: 1.08
KEGG: R04566
METACYC: RXN-9536.c
BIGG: 3OAR140|HTDR6
IMO1056: HTDR6
KEGG_PATHWAY: Fatty acid biosynthesis
METACYC_PATHWAY: Biosynthesis|Fatty-acid-biosynthesis|Lipid-Biosynthesis|PWY-5156|PWY-5971|PWY-5994|PWY-6113|PWY-6285|Palmitate-Biosynthesis
MODELSEED_PATHWAY: Scenario:Fatty Acid Biosynthesis FASII/AcetylCoA to MalonylCoA
REFERENCES: null

17. (3R)-3-Hydroxypalmitoyl-ACP hydrolyase (rxn05335), EC 2.3.1.85, 2.3.1.86, 4.2.1.59
   H2O + (2E)-Tetradecenoyl-[acp] <-> HMA  (cytosol)
   Genes: (fabA) or (fabZ)
   Note: PROTEIN_ASSOCIATION: FabA or FabZ
PROTEIN_CLASS: 4.2.1.59
SOURCE: Opt208964
DGR: 2.16
DGR_ERROR: 0.77
KEGG: R04568
METACYC: RXN-9537.c
BIGG: 3HAD140
IMO1056: null
KEGG_PATHWAY: Fatty acid biosynthesis
METACYC_PATHWAY: Biosynthesis|Fatty-acid-biosynthesis|Lipid-Biosynthesis|PWY-5156|PWY-5971|PWY-5994|PWY-6113|PWY-6285|Palmitate-Biosynthesis
MODELSEED_PATHWAY: Scenario:Fatty Acid Biosynthesis FASII/AcetylCoA to MalonylCoA
REFERENCES: null

18. Octanoyl-ACP:NAD+ trans-2-oxidoreductase (rxn05325), EC 1.3.1.9, 2.3.1.86
   NADH + H+ + (2E)-Octenoyl-[acp] -> NAD + Octanoyl-ACP  (cytosol)
   Genes: (fabI) or (PA2950)
   Note: PROTEIN_ASSOCIATION: FabI or PA2950
PROTEIN_CLASS: 1.3.1.9
SOURCE: iMO1056|Opt208964
DGR: 16.55
DGR_ERROR: 1.19
KEGG: R04958
METACYC: RXN-9659.c
BIGG: EAR80x|OCMAT3
IMO1056: OCMAT3
KEGG_PATHWAY: Fatty acid biosynthesis
METACYC_PATHWAY: Biosynthesis|Fatty-acid-biosynthesis|Lipid-Biosynthesis|PWY-5156|PWY-5971|PWY-6113|PWY-6285|Palmitate-Biosynthesis
MODELSEED_PATHWAY: Scenario:Fatty Acid Biosynthesis FASII/AcetylCoA to MalonylCoA
REFERENCES: null

19. Octanoyl-ACP:malonyl-ACP C-acyltransferase (decarboxylating) (rxn05343), EC 2.3.1.179, 2.3.1.180, 2.3.1.41
   H+ + Octanoyl-ACP + Malonyl-acyl-carrierprotein- -> CO2 + 3-oxodecanoyl-acp + ACP  (cytosol)
   Genes: (PA0098) or (fabF2) or (fabB) or (fabF1)
   Note: PROTEIN_ASSOCIATION: PA0098 or FabF2 or FabB or FabF1
PROTEIN_CLASS: 2.3.1.41|2.3.1.179
SOURCE: iMO1056|Opt208964
DGR: -7.37
DGR_ERROR: 1.19
KEGG: R04960
METACYC: RXN-9527.c
BIGG: 3OAS100|FAS2_4_1|MCMAT4
IMO1056: MCMAT4
KEGG_PATHWAY: Fatty acid biosynthesis
METACYC_PATHWAY: Biosynthesis|Fatty-acid-biosynthesis|Lipid-Biosynthesis|PWY-5156|PWY-5971|PWY-6113|PWY-6285|Palmitate-Biosynthesis
MODELSEED_PATHWAY: Scenario:Fatty Acid Biosynthesis FASII/AcetylCoA to MalonylCoA
REFERENCES: null

20. (3R)-3-Hydroxydecanoyl-ACP:NADP+ oxidoreductase (rxn05338), EC 1.1.1.100, 2.3.1.85, 2.3.1.86
   NADPH + H+ + 3-oxodecanoyl-acp <-> NADP + (R)-3-Hydroxydecanoyl-[acyl-carrier protein]  (cytosol)
   Genes: (PA0182) or (PA1470) or (PA1827) or (fabG) or (rhlG) or (PA4089) or (speA) or (PA4786) or (PA5524)
   Note: PROTEIN_ASSOCIATION: PA0182 or PA1470 or PA1827 or FabG or RhlG or PA4089 or SpeA or PA4786 or PA5524
PROTEIN_CLASS: 1.1.1.100
SOURCE: iMO1056|Opt208964
DGR: 3.76
DGR_ERROR: 1.08
KEGG: R04534
METACYC: RXN-9528.c
BIGG: 3OAR100|HDER4|HDER4r
IMO1056: HDER4|HDER4r
KEGG_PATHWAY: Fatty acid biosynthesis
METACYC_PATHWAY: Biosynthesis|Fatty-acid-biosynthesis|Lipid-Biosynthesis|PWY-5156|PWY-5971|PWY-5994|PWY-6113|PWY-6285|Palmitate-Biosynthesis
MODELSEED_PATHWAY: Scenario:Fatty Acid Biosynthesis FASII/AcetylCoA to MalonylCoA
REFERENCES: null

21. (3R)-3-Hydroxybutanoyl-ACP hydrolyase (rxn05333), EC 2.3.1.85, 2.3.1.86, 4.2.1.58
   H2O + (2E)-Decenoyl-[acp] <-> (R)-3-Hydroxydecanoyl-[acyl-carrier protein]  (cytosol)
   Genes: (fabA) or (fabZ)
   Note: PROTEIN_ASSOCIATION: FabA or FabZ
PROTEIN_CLASS: 4.2.1.59
SOURCE: iMO1056|Opt208964
DGR: 2.16
DGR_ERROR: 0.77
KEGG: R04535
METACYC: null
BIGG: 3HAD100|HDEHL4
IMO1056: HDEHL4
KEGG_PATHWAY: Fatty acid biosynthesis
METACYC_PATHWAY: null
MODELSEED_PATHWAY: Scenario:Fatty Acid Biosynthesis FASII/AcetylCoA to MalonylCoA
REFERENCES: null

22. Hexanoyl-ACP:NAD+ trans-2-oxidoreductase (rxn05326), EC 1.3.1.9, 2.3.1.86
   NADH + H+ + (2E)-Hexenoyl-[acp] -> NAD + Hexanoyl-ACP  (cytosol)
   Genes: (fabI) or (PA2950)
   Note: PROTEIN_ASSOCIATION: FabI or PA2950
PROTEIN_CLASS: 1.3.1.9
SOURCE: iMO1056|Opt208964
DGR: 16.55
DGR_ERROR: 1.19
KEGG: R04955
METACYC: RXN-9658.c
BIGG: EAR60x|HEMAT2
IMO1056: HEMAT2
KEGG_PATHWAY: Fatty acid biosynthesis
METACYC_PATHWAY: Biosynthesis|Fatty-acid-biosynthesis|Lipid-Biosynthesis|PWY-5156|PWY-5971|PWY-6113|PWY-6285|Palmitate-Biosynthesis
MODELSEED_PATHWAY: Scenario:Fatty Acid Biosynthesis FASII/AcetylCoA to MalonylCoA
REFERENCES: null

23. Hexanoyl-ACP:malonyl-ACP C-acyltransferase (decarboxylating) (rxn05350), EC 2.3.1.179, 2.3.1.180, 2.3.1.41
   H+ + Hexanoyl-ACP + Malonyl-acyl-carrierprotein- -> CO2 + 3-oxooctanoyl-acp + ACP  (cytosol)
   Genes: (PA0098) or (fabF2) or (fabB) or (fabF1)
   Note: PROTEIN_ASSOCIATION: PA0098 or FabF2 or FabB or FabF1
PROTEIN_CLASS: 2.3.1.41|2.3.1.179
SOURCE: iMO1056|Opt208964
DGR: -7.37
DGR_ERROR: 1.19
KEGG: R04957
METACYC: RXN-9523.c
BIGG: 3OAS80|FAS2_3_1|MCMAT3
IMO1056: MCMAT3
KEGG_PATHWAY: Fatty acid biosynthesis
METACYC_PATHWAY: Biosynthesis|Fatty-acid-biosynthesis|Lipid-Biosynthesis|PWY-5156|PWY-5971|PWY-6113|PWY-6285|Palmitate-Biosynthesis
MODELSEED_PATHWAY: Scenario:Fatty Acid Biosynthesis FASII/AcetylCoA to MalonylCoA
REFERENCES: null

24. (3R)-3-Hydroxyoctanoyl-ACP:NADP+ oxidoreductase (rxn05341), EC 1.1.1.100, 2.3.1.85, 2.3.1.86
   NADPH + H+ + 3-oxooctanoyl-acp <-> NADP + (R)-3-Hydroxyoctanoyl-[acyl-carrier protein]  (cytosol)
   Genes: (PA0182) or (PA1470) or (PA1827) or (fabG) or (rhlG) or (PA4089) or (speA) or (PA4786) or (PA5524)
   Note: PROTEIN_ASSOCIATION: PA0182 or PA1470 or PA1827 or FabG or RhlG or PA4089 or SpeA or PA4786 or PA5524
PROTEIN_CLASS: 1.1.1.100
SOURCE: iMO1056|Opt208964
DGR: 3.76
DGR_ERROR: 1.08
KEGG: R04536
METACYC: null
BIGG: 3OAR80|HOCR3
IMO1056: HOCR3
KEGG_PATHWAY: Fatty acid biosynthesis
METACYC_PATHWAY: null
MODELSEED_PATHWAY: Scenario:Fatty Acid Biosynthesis FASII/AcetylCoA to MalonylCoA
REFERENCES: null

25. (3R)-3-Hydroxybutanoyl-ACP hydrolyase (rxn05334), EC 2.3.1.85, 2.3.1.86, 4.2.1.58
   H2O + (2E)-Octenoyl-[acp] <-> (R)-3-Hydroxyoctanoyl-[acyl-carrier protein]  (cytosol)
   Genes: (fabA) or (fabZ)
   Note: PROTEIN_ASSOCIATION: FabA or FabZ
PROTEIN_CLASS: 4.2.1.59
SOURCE: iMO1056|Opt208964
DGR: 2.16
DGR_ERROR: 0.77
KEGG: R04537
METACYC: null
BIGG: 3HAD80|HOCHL3
IMO1056: HOCHL3
KEGG_PATHWAY: Fatty acid biosynthesis
METACYC_PATHWAY: null
MODELSEED_PATHWAY: Scenario:Fatty Acid Biosynthesis FASII/AcetylCoA to MalonylCoA
REFERENCES: null

26. Decanoyl-ACP:NAD+ trans-2-oxidoreductase (rxn05327), EC 1.3.1.9, 2.3.1.86
   NADH + H+ + (2E)-Decenoyl-[acp] -> NAD + Decanoyl-ACP  (cytosol)
   Genes: (fabI) or (PA2950)
   Note: PROTEIN_ASSOCIATION: FabI or PA2950
PROTEIN_CLASS: 1.3.1.9
SOURCE: iMO1056|Opt208964
DGR: 16.55
DGR_ERROR: 1.19
KEGG: R04961
METACYC: null
BIGG: DEMAT4|EAR100x
IMO1056: DEMAT4
KEGG_PATHWAY: Fatty acid biosynthesis
METACYC_PATHWAY: null
MODELSEED_PATHWAY: Scenario:Fatty Acid Biosynthesis FASII/AcetylCoA to MalonylCoA
REFERENCES: null

27. Decanoyl-ACP:malonyl-ACP C-acyltransferase (decarboxylating) (rxn05348), EC 2.3.1.179, 2.3.1.180, 2.3.1.41
   H+ + Decanoyl-ACP + Malonyl-acyl-carrierprotein- -> CO2 + 3-oxododecanoyl-acp + ACP  (cytosol)
   Genes: (PA0098) or (fabF2) or (fabB) or (fabF1)
   Note: PROTEIN_ASSOCIATION: PA0098 or FabF2 or FabB or FabF1
PROTEIN_CLASS: 2.3.1.41|2.3.1.179
SOURCE: iMO1056|Opt208964
DGR: -7.37
DGR_ERROR: 1.19
KEGG: R04963
METACYC: RXN-9531.c
BIGG: 3OAS120|FAS2_5_1|MCMAT5
IMO1056: MCMAT5
KEGG_PATHWAY: Fatty acid biosynthesis
METACYC_PATHWAY: Biosynthesis|Fatty-acid-biosynthesis|Lipid-Biosynthesis|PWY-5156|PWY-5971|PWY-6113|PWY-6285|Palmitate-Biosynthesis
MODELSEED_PATHWAY: Scenario:Fatty Acid Biosynthesis FASII/AcetylCoA to MalonylCoA
REFERENCES: null

28. (3R)-3-Hydroxydodecanoyl-ACP:NADP+ oxidoreductase (rxn05340), EC 1.1.1.100, 2.3.1.85, 2.3.1.86
   NADPH + H+ + 3-oxododecanoyl-acp <-> NADP + D-3-Hydroxydodecanoyl-[acp]  (cytosol)
   Genes: (PA0182) or (PA1470) or (PA1827) or (fabG) or (rhlG) or (PA4089) or (speA) or (PA4786) or (PA5524)
   Note: PROTEIN_ASSOCIATION: PA0182 or PA1470 or PA1827 or FabG or RhlG or PA4089 or SpeA or PA4786 or PA5524
PROTEIN_CLASS: 1.1.1.100
SOURCE: iMO1056|Opt208964
DGR: 3.76
DGR_ERROR: 1.08
KEGG: R04964
METACYC: RXN-9532.c
BIGG: 3OAR120|HDDR5
IMO1056: HDDR5
KEGG_PATHWAY: Fatty acid biosynthesis
METACYC_PATHWAY: Biosynthesis|Fatty-acid-biosynthesis|Lipid-Biosynthesis|PWY-5156|PWY-5971|PWY-5994|PWY-6113|PWY-6285|Palmitate-Biosynthesis
MODELSEED_PATHWAY: Scenario:Fatty Acid Biosynthesis FASII/AcetylCoA to MalonylCoA
REFERENCES: null

29. (3R)-3-Hydroxybutanoyl-ACP hydrolyase (rxn05331), EC 2.3.1.85, 2.3.1.86, 4.2.1.58
   H2O + (2E)-Dodecenoyl-[acp] <-> D-3-Hydroxydodecanoyl-[acp]  (cytosol)
   Genes: (fabA) or (fabZ)
   Note: PROTEIN_ASSOCIATION: FabA or FabZ
PROTEIN_CLASS: 4.2.1.59
SOURCE: iMO1056|Opt208964
DGR: 2.16
DGR_ERROR: 0.77
KEGG: R04965
METACYC: RXN-9533.c
BIGG: 3HAD120|HDDHL5
IMO1056: HDDHL5
KEGG_PATHWAY: Fatty acid biosynthesis
METACYC_PATHWAY: Biosynthesis|Fatty-acid-biosynthesis|Lipid-Biosynthesis|PWY-5156|PWY-5971|PWY-5994|PWY-6113|PWY-6285|Palmitate-Biosynthesis
MODELSEED_PATHWAY: Scenario:Fatty Acid Biosynthesis FASII/AcetylCoA to MalonylCoA
REFERENCES: null

30. (3R)-3-Hydroxypalmitoyl-ACP hydrolyase (rxn05332), EC 2.3.1.85, 2.3.1.86, 4.2.1.61
   H2O + (2E)-Hexadecenoyl-[acp] <-> R-3-hydroxypalmitoyl-acyl-carrierprotein-  (cytosol)
   Genes: (fabA) or (fabZ)
   Note: PROTEIN_ASSOCIATION: FabA or FabZ
PROTEIN_CLASS: 4.2.1.59
SOURCE: Opt208964
DGR: 2.16
DGR_ERROR: 0.77
KEGG: R04544
METACYC: null
BIGG: 3HAD160
IMO1056: null
KEGG_PATHWAY: Fatty acid biosynthesis
METACYC_PATHWAY: null
MODELSEED_PATHWAY: Scenario:Fatty Acid Biosynthesis FASII/AcetylCoA to MalonylCoA
REFERENCES: null

31. (3R)-3-Hydroxypalmitoyl-ACP:NADP+ oxidoreductase (rxn05336), EC 1.1.1.100, 2.3.1.85, 2.3.1.86
   NADPH + H+ + 3-oxohexadecanoyl-acp <-> NADP + R-3-hydroxypalmitoyl-acyl-carrierprotein-  (cytosol)
   Genes: (PA0182) or (PA1470) or (PA1827) or (fabG) or (rhlG) or (PA4089) or (speA) or (PA4786) or (PA5524)
   Note: PROTEIN_ASSOCIATION: PA0182 or PA1470 or PA1827 or FabG or RhlG or PA4089 or SpeA or PA4786 or PA5524
PROTEIN_CLASS: 1.1.1.100
SOURCE: iMO1056|Opt208964
DGR: 3.76
DGR_ERROR: 1.08
KEGG: R04543
METACYC: null
BIGG: 3OAR160|HHDR7
IMO1056: HHDR7
KEGG_PATHWAY: Fatty acid biosynthesis
METACYC_PATHWAY: null
MODELSEED_PATHWAY: Scenario:Fatty Acid Biosynthesis FASII/AcetylCoA to MalonylCoA
REFERENCES: null

32. 4-Methyl-3-oxo-hexanoyl-ACP:malonyl-ACP C-acyltransferase (decarboxylating) (rxn05359), EC 2.3.1.0
   H+ + Malonyl-acyl-carrierprotein- + 2-methylbutyryl-ACP -> CO2 + ACP + 4-methyl-3-oxo-hexanoyl-ACP  (cytosol)
   Genes: (PA0098) or (fabF2) or (fabB) or (fabF1)
   Note: PROTEIN_ASSOCIATION: PA0098 or FabF2 or FabB or FabF1
PROTEIN_CLASS: 2.3.1.41|2.3.1.179
SOURCE: Opt208964
DGR: 2.156
DGR_ERROR: 1.19377
KEGG: null
METACYC: null
BIGG: null
IMO1056: null
KEGG_PATHWAY: null
METACYC_PATHWAY: null
MODELSEED_PATHWAY: null
REFERENCES: null

33. 4-methyl-3-oxo-hexanoyl-ACP:NADP+ oxidoreductase (rxn05360), EC 1.1.1.0
   NADPH + H+ + 4-methyl-3-oxo-hexanoyl-ACP <-> NADP + 4-methyl-3-hydroxy-hexanoyl-ACP  (cytosol)
   Genes: (PA0182) or (PA1470) or (PA1827) or (fabG) or (rhlG) or (PA4089) or (speA) or (PA4786) or (PA5524)
   Note: PROTEIN_ASSOCIATION: PA0182 or PA1470 or PA1827 or FabG or RhlG or PA4089 or SpeA or PA4786 or PA5524
PROTEIN_CLASS: 1.1.1.100
SOURCE: Opt208964
DGR: -3.76
DGR_ERROR: 1.07969
KEGG: null
METACYC: null
BIGG: null
IMO1056: null
KEGG_PATHWAY: null
METACYC_PATHWAY: null
MODELSEED_PATHWAY: null
REFERENCES: null

34. 4-methyl-3-hydroxy-hexanoyl-ACP hydro-lyase (rxn05361), EC 4.2.1.0
   H2O + 4-methyl-trans-hex-2-enoyl-ACP <-> 4-methyl-3-hydroxy-hexanoyl-ACP  (cytosol)
   Genes: (fabA) or (fabZ)
   Note: PROTEIN_ASSOCIATION: FabA or FabZ
PROTEIN_CLASS: 4.2.1.59
SOURCE: Opt208964
DGR: 2.163
DGR_ERROR: 0.767366
KEGG: null
METACYC: null
BIGG: null
IMO1056: null
KEGG_PATHWAY: null
METACYC_PATHWAY: null
MODELSEED_PATHWAY: null
REFERENCES: null

35. 6-methyl-3-hydroxy-octanoyl-ACP hydro-lyase (rxn05365), EC 4.2.1.0
   H2O + 6-methyl-trans-oct-2-enoyl-ACP <-> 6-methyl-3-hydroxy-octanoyl-ACP  (cytosol)
   Genes: (fabA) or (fabZ)
   Note: PROTEIN_ASSOCIATION: FabA or FabZ
PROTEIN_CLASS: 4.2.1.59
SOURCE: Opt208964
DGR: 2.163
DGR_ERROR: 0.767366
KEGG: null
METACYC: null
BIGG: null
IMO1056: null
KEGG_PATHWAY: null
METACYC_PATHWAY: null
MODELSEED_PATHWAY: null
REFERENCES: null

36. 6-methyl-3-oxo-octanoyl-ACP:NADP+ oxidoreductase (rxn05364), EC 1.1.1.0
   NADPH + H+ + 6-methyl-3-oxo-octanoyl-ACP <-> NADP + 6-methyl-3-hydroxy-octanoyl-ACP  (cytosol)
   Genes: (PA0182) or (PA1470) or (PA1827) or (fabG) or (rhlG) or (PA4089) or (speA) or (PA4786) or (PA5524)
   Note: PROTEIN_ASSOCIATION: PA0182 or PA1470 or PA1827 or FabG or RhlG or PA4089 or SpeA or PA4786 or PA5524
PROTEIN_CLASS: 1.1.1.100
SOURCE: Opt208964
DGR: -3.76
DGR_ERROR: 1.07969
KEGG: null
METACYC: null
BIGG: null
IMO1056: null
KEGG_PATHWAY: null
METACYC_PATHWAY: null
MODELSEED_PATHWAY: null
REFERENCES: null

37. 8-methyl-3-hydroxy-decanoyl-ACP hydro-lyase (rxn05369), EC 4.2.1.0
   H2O + 8-methyl-trans-dec-2-enoyl-ACP <-> 8-methyl-3-hydroxy-decanoyl-ACP  (cytosol)
   Genes: (fabA) or (fabZ)
   Note: PROTEIN_ASSOCIATION: FabA or FabZ
PROTEIN_CLASS: 4.2.1.59
SOURCE: Opt208964
DGR: 2.163
DGR_ERROR: 0.767366
KEGG: null
METACYC: null
BIGG: null
IMO1056: null
KEGG_PATHWAY: null
METACYC_PATHWAY: null
MODELSEED_PATHWAY: null
REFERENCES: null

38. 8-methyl-3-oxo-decanoyl-ACP:NADP+ oxidoreductase (rxn05368), EC 1.1.1.0
   NADPH + H+ + 8-methyl-3-oxo-decanoyl-ACP <-> NADP + 8-methyl-3-hydroxy-decanoyl-ACP  (cytosol)
   Genes: (PA0182) or (PA1470) or (PA1827) or (fabG) or (rhlG) or (PA4089) or (speA) or (PA4786) or (PA5524)
   Note: PROTEIN_ASSOCIATION: PA0182 or PA1470 or PA1827 or FabG or RhlG or PA4089 or SpeA or PA4786 or PA5524
PROTEIN_CLASS: 1.1.1.100
SOURCE: Opt208964
DGR: -3.76
DGR_ERROR: 1.07969
KEGG: null
METACYC: null
BIGG: null
IMO1056: null
KEGG_PATHWAY: null
METACYC_PATHWAY: null
MODELSEED_PATHWAY: null
REFERENCES: null

39. 10-methyl-3-hydroxy-dodecanoyl-ACP hydro-lyase (rxn05373), EC 4.2.1.0
   H2O + 10-methyl-trans-dodec-2-enoyl-ACP <-> 10-methyl-3-hydroxy-dodecanoyl-ACP  (cytosol)
   Genes: (fabA) or (fabZ)
   Note: PROTEIN_ASSOCIATION: FabA or FabZ
PROTEIN_CLASS: 4.2.1.59
SOURCE: Opt208964
DGR: 2.163
DGR_ERROR: 0.767366
KEGG: null
METACYC: null
BIGG: null
IMO1056: null
KEGG_PATHWAY: null
METACYC_PATHWAY: null
MODELSEED_PATHWAY: null
REFERENCES: null

40. 10-methyl-3-oxo-dodecanoyl-ACP:NADP+ oxidoreductase (rxn05372), EC 1.1.1.0
   NADPH + H+ + 10-methyl-3-oxo-dodecanoyl-ACP <-> NADP + 10-methyl-3-hydroxy-dodecanoyl-ACP  (cytosol)
   Genes: (PA0182) or (PA1470) or (PA1827) or (fabG) or (rhlG) or (PA4089) or (speA) or (PA4786) or (PA5524)
   Note: PROTEIN_ASSOCIATION: PA0182 or PA1470 or PA1827 or FabG or RhlG or PA4089 or SpeA or PA4786 or PA5524
PROTEIN_CLASS: 1.1.1.100
SOURCE: Opt208964
DGR: -3.76
DGR_ERROR: 1.07969
KEGG: null
METACYC: null
BIGG: null
IMO1056: null
KEGG_PATHWAY: null
METACYC_PATHWAY: null
MODELSEED_PATHWAY: null
REFERENCES: null

41. 12-methyl-3-hydroxy-tetra-decanoyl-ACP hydro-lyase (rxn05377), EC 4.2.1.0
   H2O + 12-methyl-trans-tetra-dec-2-enoyl-ACP <-> 12-methyl-3-hydroxy-tetra-decanoyl-ACP  (cytosol)
   Genes: (fabA) or (fabZ)
   Note: PROTEIN_ASSOCIATION: FabA or FabZ
PROTEIN_CLASS: 4.2.1.59
SOURCE: Opt208964
DGR: 2.163
DGR_ERROR: 0.767366
KEGG: null
METACYC: null
BIGG: null
IMO1056: null
KEGG_PATHWAY: null
METACYC_PATHWAY: null
MODELSEED_PATHWAY: null
REFERENCES: null

42. 12-methyl-3-oxo-tetra-decanoyl-ACP:NADP+ oxidoreductase (rxn05376), EC 1.1.1.0
   NADPH + H+ + 12-methyl-3-oxo-tetra-decanoyl-ACP <-> NADP + 12-methyl-3-hydroxy-tetra-decanoyl-ACP  (cytosol)
   Genes: (PA0182) or (PA1470) or (PA1827) or (fabG) or (rhlG) or (PA4089) or (speA) or (PA4786) or (PA5524)
   Note: PROTEIN_ASSOCIATION: PA0182 or PA1470 or PA1827 or FabG or RhlG or PA4089 or SpeA or PA4786 or PA5524
PROTEIN_CLASS: 1.1.1.100
SOURCE: Opt208964
DGR: -3.76
DGR_ERROR: 1.07969
KEGG: null
METACYC: null
BIGG: null
IMO1056: null
KEGG_PATHWAY: null
METACYC_PATHWAY: null
MODELSEED_PATHWAY: null
REFERENCES: null

43. 14-methyl-3-hydroxy-hexa-decanoyl-ACP hydro-lyase (rxn05381), EC 4.2.1.0
   H2O + 14-methyl-trans-hexa-dec-2-enoyl-ACP <-> 14-methyl-3-hydroxy-hexa-decanoyl-ACP  (cytosol)
   Genes: (fabA) or (fabZ)
   Note: PROTEIN_ASSOCIATION: FabA or FabZ
PROTEIN_CLASS: 4.2.1.59
SOURCE: Opt208964
DGR: 2.163
DGR_ERROR: 0.767366
KEGG: null
METACYC: null
BIGG: null
IMO1056: null
KEGG_PATHWAY: null
METACYC_PATHWAY: null
MODELSEED_PATHWAY: null
REFERENCES: null

44. 14-methyl-3-oxo-hexa-decanoyl-ACP:NADP+ oxidoreductase (rxn05380), EC 1.1.1.0
   NADPH + H+ + 14-methyl-3-oxo-hexa-decanoyl-ACP <-> NADP + 14-methyl-3-hydroxy-hexa-decanoyl-ACP  (cytosol)
   Genes: (PA0182) or (PA1470) or (PA1827) or (fabG) or (rhlG) or (PA4089) or (speA) or (PA4786) or (PA5524)
   Note: PROTEIN_ASSOCIATION: PA0182 or PA1470 or PA1827 or FabG or RhlG or PA4089 or SpeA or PA4786 or PA5524
PROTEIN_CLASS: 1.1.1.100
SOURCE: Opt208964
DGR: -3.76
DGR_ERROR: 1.07969
KEGG: null
METACYC: null
BIGG: null
IMO1056: null
KEGG_PATHWAY: null
METACYC_PATHWAY: null
MODELSEED_PATHWAY: null
REFERENCES: null

45. 3-Methylbutanoyl-ACP:malonyl-ACP C-acyltransferase (decarboxylating) (rxn05384), EC 2.3.1.0
   H+ + Malonyl-acyl-carrierprotein- + isovaleryl-ACP -> CO2 + ACP + 5-methyl-3-oxo-hexanoyl-ACP  (cytosol)
   Genes: (PA0098) or (fabF2) or (fabB) or (fabF1)
   Note: PROTEIN_ASSOCIATION: PA0098 or FabF2 or FabB or FabF1
PROTEIN_CLASS: 2.3.1.41|2.3.1.179
SOURCE: Opt208964
DGR: 2.156
DGR_ERROR: 1.19377
KEGG: null
METACYC: null
BIGG: null
IMO1056: null
KEGG_PATHWAY: null
METACYC_PATHWAY: null
MODELSEED_PATHWAY: null
REFERENCES: null

46. 5-methyl-3-oxo-hexanoyl-ACP:NADP+ oxidoreductase (rxn05385), EC 1.1.1.0
   NADPH + H+ + 5-methyl-3-oxo-hexanoyl-ACP <-> NADP + 5-methyl-3-hydroxy-hexanoyl-ACP  (cytosol)
   Genes: (PA0182) or (PA1470) or (PA1827) or (fabG) or (rhlG) or (PA4089) or (speA) or (PA4786) or (PA5524)
   Note: PROTEIN_ASSOCIATION: PA0182 or PA1470 or PA1827 or FabG or RhlG or PA4089 or SpeA or PA4786 or PA5524
PROTEIN_CLASS: 1.1.1.100
SOURCE: Opt208964
DGR: -3.76
DGR_ERROR: 1.07969
KEGG: null
METACYC: null
BIGG: null
IMO1056: null
KEGG_PATHWAY: null
METACYC_PATHWAY: null
MODELSEED_PATHWAY: null
REFERENCES: null

47. 5-methyl-3-hydroxy-hexanoyl-ACP hydro-lyase (rxn05386), EC 4.2.1.0
   H2O + 5-methyl-trans-hex-2-enoyl-ACP <-> 5-methyl-3-hydroxy-hexanoyl-ACP  (cytosol)
   Genes: (fabA) or (fabZ)
   Note: PROTEIN_ASSOCIATION: FabA or FabZ
PROTEIN_CLASS: 4.2.1.59
SOURCE: Opt208964
DGR: 2.163
DGR_ERROR: 0.767366
KEGG: null
METACYC: null
BIGG: null
IMO1056: null
KEGG_PATHWAY: null
METACYC_PATHWAY: null
MODELSEED_PATHWAY: null
REFERENCES: null

48. 7-methyl-3-hydroxy-octanoyl-ACP hydro-lyase (rxn05390), EC 4.2.1.0
   H2O + 7-methyl-trans-oct-2-enoyl-ACP <-> 7-methyl-3-hydroxy-octanoyl-ACP  (cytosol)
   Genes: (fabA) or (fabZ)
   Note: PROTEIN_ASSOCIATION: FabA or FabZ
PROTEIN_CLASS: 4.2.1.59
SOURCE: Opt208964
DGR: 2.163
DGR_ERROR: 0.767366
KEGG: null
METACYC: null
BIGG: null
IMO1056: null
KEGG_PATHWAY: null
METACYC_PATHWAY: null
MODELSEED_PATHWAY: null
REFERENCES: null

49. 7-methyl-3-oxo-octanoyl-ACP:NADP+ oxidoreductase (rxn05389), EC 1.1.1.0
   NADPH + H+ + 7-methyl-3-oxo-octanoyl-ACP <-> NADP + 7-methyl-3-hydroxy-octanoyl-ACP  (cytosol)
   Genes: (PA0182) or (PA1470) or (PA1827) or (fabG) or (rhlG) or (PA4089) or (speA) or (PA4786) or (PA5524)
   Note: PROTEIN_ASSOCIATION: PA0182 or PA1470 or PA1827 or FabG or RhlG or PA4089 or SpeA or PA4786 or PA5524
PROTEIN_CLASS: 1.1.1.100
SOURCE: Opt208964
DGR: -3.76
DGR_ERROR: 1.07969
KEGG: null
METACYC: null
BIGG: null
IMO1056: null
KEGG_PATHWAY: null
METACYC_PATHWAY: null
MODELSEED_PATHWAY: null
REFERENCES: null

50. 9-methyl-3-hydroxy-decanoyl-ACP hydro-lyase (rxn05394), EC 4.2.1.0
   H2O + 9-methyl-trans-dec-2-enoyl-ACP <-> 9-methyl-3-hydroxy-decanoyl-ACP  (cytosol)
   Genes: (fabA) or (fabZ)
   Note: PROTEIN_ASSOCIATION: FabA or FabZ
PROTEIN_CLASS: 4.2.1.59
SOURCE: Opt208964
DGR: 2.163
DGR_ERROR: 0.767366
KEGG: null
METACYC: null
BIGG: null
IMO1056: null
KEGG_PATHWAY: null
METACYC_PATHWAY: null
MODELSEED_PATHWAY: null
REFERENCES: null

51. 9-methyl-3-oxo-decanoyl-ACP:NADP+ oxidoreductase (rxn05393), EC 1.1.1.0
   NADPH + H+ + 9-methyl-3-oxo-decanoyl-ACP <-> NADP + 9-methyl-3-hydroxy-decanoyl-ACP  (cytosol)
   Genes: (PA0182) or (PA1470) or (PA1827) or (fabG) or (rhlG) or (PA4089) or (speA) or (PA4786) or (PA5524)
   Note: PROTEIN_ASSOCIATION: PA0182 or PA1470 or PA1827 or FabG or RhlG or PA4089 or SpeA or PA4786 or PA5524
PROTEIN_CLASS: 1.1.1.100
SOURCE: Opt208964
DGR: -3.76
DGR_ERROR: 1.07969
KEGG: null
METACYC: null
BIGG: null
IMO1056: null
KEGG_PATHWAY: null
METACYC_PATHWAY: null
MODELSEED_PATHWAY: null
REFERENCES: null

52. 11-methyl-3-hydroxy-dodecanoyl-ACP hydro-lyase (rxn05398), EC 4.2.1.0
   H2O + 11-methyl-trans-dodec-2-enoyl-ACP <-> 11-methyl-3-hydroxy-dodecanoyl-ACP  (cytosol)
   Genes: (fabA) or (fabZ)
   Note: PROTEIN_ASSOCIATION: FabA or FabZ
PROTEIN_CLASS: 4.2.1.59
SOURCE: Opt208964
DGR: 2.163
DGR_ERROR: 0.767366
KEGG: null
METACYC: null
BIGG: null
IMO1056: null
KEGG_PATHWAY: null
METACYC_PATHWAY: null
MODELSEED_PATHWAY: null
REFERENCES: null

53. 11-methyl-3-oxo-dodecanoyl-ACP:NADP+ oxidoreductase (rxn05397), EC 1.1.1.0
   NADPH + H+ + 11-methyl-3-oxo-dodecanoyl-ACP <-> NADP + 11-methyl-3-hydroxy-dodecanoyl-ACP  (cytosol)
   Genes: (PA0182) or (PA1470) or (PA1827) or (fabG) or (rhlG) or (PA4089) or (speA) or (PA4786) or (PA5524)
   Note: PROTEIN_ASSOCIATION: PA0182 or PA1470 or PA1827 or FabG or RhlG or PA4089 or SpeA or PA4786 or PA5524
PROTEIN_CLASS: 1.1.1.100
SOURCE: Opt208964
DGR: -3.76
DGR_ERROR: 1.07969
KEGG: null
METACYC: null
BIGG: null
IMO1056: null
KEGG_PATHWAY: null
METACYC_PATHWAY: null
MODELSEED_PATHWAY: null
REFERENCES: null

54. 13-methyl-3-hydroxy-tetra-decanoyl-ACP hydro-lyase (rxn05402), EC 4.2.1.0
   H2O + 13-methyl-trans-tetra-dec-2-enoyl-ACP <-> 13-methyl-3-hydroxy-tetra-decanoyl-ACP  (cytosol)
   Genes: (fabA) or (fabZ)
   Note: PROTEIN_ASSOCIATION: FabA or FabZ
PROTEIN_CLASS: 4.2.1.59
SOURCE: Opt208964
DGR: 2.163
DGR_ERROR: 0.767366
KEGG: null
METACYC: null
BIGG: null
IMO1056: null
KEGG_PATHWAY: null
METACYC_PATHWAY: null
MODELSEED_PATHWAY: null
REFERENCES: null

55. 13-methyl-3-oxo-tetra-decanoyl-ACP:NADP+ oxidoreductase (rxn05401), EC 1.1.1.0
   NADPH + H+ + 13-methyl-3-oxo-tetra-decanoyl-ACP <-> NADP + 13-methyl-3-hydroxy-tetra-decanoyl-ACP  (cytosol)
   Genes: (PA0182) or (PA1470) or (PA1827) or (fabG) or (rhlG) or (PA4089) or (speA) or (PA4786) or (PA5524)
   Note: PROTEIN_ASSOCIATION: PA0182 or PA1470 or PA1827 or FabG or RhlG or PA4089 or SpeA or PA4786 or PA5524
PROTEIN_CLASS: 1.1.1.100
SOURCE: Opt208964
DGR: -3.76
DGR_ERROR: 1.07969
KEGG: null
METACYC: null
BIGG: null
IMO1056: null
KEGG_PATHWAY: null
METACYC_PATHWAY: null
MODELSEED_PATHWAY: null
REFERENCES: null

56. 15-methyl-3-hydroxy-hexa-decanoyl-ACP hydro-lyase (rxn05406), EC 4.2.1.0
   H2O + 15-methyl-trans-hexa-dec-2-enoyl-ACP <-> 15-methyl-3-hydroxy-hexa-decanoyl-ACP  (cytosol)
   Genes: (fabA) or (fabZ)
   Note: PROTEIN_ASSOCIATION: FabA or FabZ
PROTEIN_CLASS: 4.2.1.59
SOURCE: Opt208964
DGR: 2.163
DGR_ERROR: 0.767366
KEGG: null
METACYC: null
BIGG: null
IMO1056: null
KEGG_PATHWAY: null
METACYC_PATHWAY: null
MODELSEED_PATHWAY: null
REFERENCES: null

57. 15-methyl-3-oxo-hexa-decanoyl-ACP:NADP+ oxidoreductase (rxn05405), EC 1.1.1.0
   NADPH + H+ + 15-methyl-3-oxo-hexa-decanoyl-ACP <-> NADP + 15-methyl-3-hydroxy-hexa-decanoyl-ACP  (cytosol)
   Genes: (PA0182) or (PA1470) or (PA1827) or (fabG) or (rhlG) or (PA4089) or (speA) or (PA4786) or (PA5524)
   Note: PROTEIN_ASSOCIATION: PA0182 or PA1470 or PA1827 or FabG or RhlG or PA4089 or SpeA or PA4786 or PA5524
PROTEIN_CLASS: 1.1.1.100
SOURCE: Opt208964
DGR: -3.76
DGR_ERROR: 1.07969
KEGG: null
METACYC: null
BIGG: null
IMO1056: null
KEGG_PATHWAY: null
METACYC_PATHWAY: null
MODELSEED_PATHWAY: null
REFERENCES: null

58. 2-Methylpropionyl-ACP:malonyl-ACP C-acyltransferase (decarboxylating) (rxn05409), EC 2.3.1.0
   H+ + Malonyl-acyl-carrierprotein- + isobutyryl-ACP -> CO2 + ACP + 4-methyl-3-oxo-pentanoyl-ACP  (cytosol)
   Genes: (PA0098) or (fabF2) or (fabB) or (fabF1)
   Note: PROTEIN_ASSOCIATION: PA0098 or FabF2 or FabB or FabF1
PROTEIN_CLASS: 2.3.1.41|2.3.1.179
SOURCE: Opt208964
DGR: 2.156
DGR_ERROR: 1.19377
KEGG: null
METACYC: null
BIGG: null
IMO1056: null
KEGG_PATHWAY: null
METACYC_PATHWAY: null
MODELSEED_PATHWAY: null
REFERENCES: null

59. 4-methyl-3-oxo-pentanoyl-ACP:NADP+ oxidoreductase (rxn05410), EC 1.1.1.0
   NADPH + H+ + 4-methyl-3-oxo-pentanoyl-ACP <-> NADP + 4-methyl-3-hydroxy-pentanoyl-ACP  (cytosol)
   Genes: (PA0182) or (PA1470) or (PA1827) or (fabG) or (rhlG) or (PA4089) or (speA) or (PA4786) or (PA5524)
   Note: PROTEIN_ASSOCIATION: PA0182 or PA1470 or PA1827 or FabG or RhlG or PA4089 or SpeA or PA4786 or PA5524
PROTEIN_CLASS: 1.1.1.100
SOURCE: Opt208964
DGR: -3.76
DGR_ERROR: 1.07969
KEGG: null
METACYC: null
BIGG: null
IMO1056: null
KEGG_PATHWAY: null
METACYC_PATHWAY: null
MODELSEED_PATHWAY: null
REFERENCES: null

60. 4-methyl-3-hydroxy-pentanoyl-ACP hydro-lyase (rxn05411), EC 4.2.1.0
   H2O + 4-methyl-trans-pent-2-enoyl-ACP <-> 4-methyl-3-hydroxy-pentanoyl-ACP  (cytosol)
   Genes: (fabA) or (fabZ)
   Note: PROTEIN_ASSOCIATION: FabA or FabZ
PROTEIN_CLASS: 4.2.1.59
SOURCE: Opt208964
DGR: 2.163
DGR_ERROR: 0.767366
KEGG: null
METACYC: null
BIGG: null
IMO1056: null
KEGG_PATHWAY: null
METACYC_PATHWAY: null
MODELSEED_PATHWAY: null
REFERENCES: null

61. 6-methyl-3-hydroxy-heptanoyl-ACP hydro-lyase (rxn05415), EC 4.2.1.0
   H2O + 6-methyl-trans-hept-2-enoyl-ACP <-> 6-methyl-3-hydroxy-heptanoyl-ACP  (cytosol)
   Genes: (fabA) or (fabZ)
   Note: PROTEIN_ASSOCIATION: FabA or FabZ
PROTEIN_CLASS: 4.2.1.59
SOURCE: Opt208964
DGR: 2.163
DGR_ERROR: 0.767366
KEGG: null
METACYC: null
BIGG: null
IMO1056: null
KEGG_PATHWAY: null
METACYC_PATHWAY: null
MODELSEED_PATHWAY: null
REFERENCES: null

62. 6-methyl-3-oxo-heptanoyl-ACP:NADP+ oxidoreductase (rxn05414), EC 1.1.1.0
   NADPH + H+ + 6-methyl-3-oxo-heptanoyl-ACP <-> NADP + 6-methyl-3-hydroxy-heptanoyl-ACP  (cytosol)
   Genes: (PA0182) or (PA1470) or (PA1827) or (fabG) or (rhlG) or (PA4089) or (speA) or (PA4786) or (PA5524)
   Note: PROTEIN_ASSOCIATION: PA0182 or PA1470 or PA1827 or FabG or RhlG or PA4089 or SpeA or PA4786 or PA5524
PROTEIN_CLASS: 1.1.1.100
SOURCE: Opt208964
DGR: -3.76
DGR_ERROR: 1.07969
KEGG: null
METACYC: null
BIGG: null
IMO1056: null
KEGG_PATHWAY: null
METACYC_PATHWAY: null
MODELSEED_PATHWAY: null
REFERENCES: null